Shigella_flexneri_2a_str._2457T_SEED_model (yw595/SEED): Histidine Biosynthesis
Organism: Shigella flexneri 2a str. 2457T
9 reactions and 7 genes.

- H2O + L-histidinol-phosphate => Phosphate + H+ + L-Histidinol in the cytosol. L-Histidinol-phosphate phosphohydrolase (EC 3.1.3.15), encoded by peg.1901.
- NAD + L-Histidinol <=> NADH + H+ + L-Histidinal in the cytosol. L-Histidinol:NAD+ oxidoreductase (EC 1.1.1.23), encoded by peg.1899.
- H2O + NAD + L-Histidinal <=> NADH + 2 H+ + L-Histidine in the cytosol. L-Histidinal:NAD+ oxidoreductase (EC 1.1.1.23), encoded by peg.1899.
- 2-Oxoglutarate + L-histidinol-phosphate <=> L-Glutamate + imidazole acetol-phosphate in the cytosol. 5-Amino-2-oxopentanoate:2-oxoglutarate aminotransferase (EC 2.6.1.9), encoded by peg.1900.
- ATP + PRPP => PPi + Phosphoribosyl-ATP in the cytosol. 1-(5-Phospho-D-ribosyl)-ATP:pyrophosphate phosphoribosyl-transferase (EC 2.4.2.17), encoded by peg.1898.
- H2O + Phosphoribosyl-ATP => PPi + Phosphoribosyl-AMP in the cytosol. Phosphoribosyl-ATP pyrophosphohydrolase (EC 3.6.1.31), encoded by peg.1905.
- H2O + Phosphoribosyl-AMP <=> phosphoribosylformiminoaicar-phosphate in the cytosol. 1-(5-phospho-D-ribosyl)-AMP 1,6-hydrolase (EC 3.5.4.19), encoded by peg.1905.
- L-Glutamine + phosphoribulosylformimino-AICAR-phosphate => L-Glutamate + H+ + D-erythro-imidazol-glycerol-phosphate + AICAR in the cytosol. Imidazole-glycerol-3-phosphate synthase (EC 2.4.2.-, 4.1.3.-, 4.3.2.10), encoded by peg.1902 and peg.1904.
- D-erythro-imidazol-glycerol-phosphate => H2O + imidazole acetol-phosphate in the cytosol. D-erythro-1-(Imidazol-4-yl)glycerol 3-phosphate hydro-lyase (EC 4.2.1.19), encoded by peg.1901.

Genes: peg.1901, peg.1899, peg.1905, peg.1900, peg.1898, peg.1902, peg.1904